I48 (AGStecher/OMM12-Resource): stearate biosynthesis III (fungi)
Organism: Bacteroides caecimuris
42 reactions and 6 genes.

- H2O + Palmitoyl-CoA → H+ + CoA + Palmitate in the cytosol. Palmitoyl-CoA hydrolase (EC 3.1.2.2), no gene assigned.
- H+ + NADH + But-2-enoyl-[acyl-carrier protein] → NAD + Butyryl-ACP in the cytosol. Butyryl-[acyl-carrier protein]:malonyl-CoA C-acyltransferase(decarboxylating, oxoacyl- and enoyl-reducing) (EC 2.3.1.86), encoded by QQR16101_1.
- H+ + Butyryl-ACP + Malonyl-acyl-carrierprotein- → CO2 + 3-Oxohexanoyl-[acp] + ACP in the cytosol. butyryl-[acyl-carrier protein]:malonyl-[acyl-carrier-protein] C-acyltransferase (decarboxylating) (EC 2.3.1.179, 2.3.1.41), encoded by QQR15662_1 or QQR16101_1 or QQR18813_1.
- NADP + D-3-Hydroxyhexanoyl-[acp] ⇌ H+ + NADPH + 3-Oxohexanoyl-[acp] in the cytosol. (3R)-3-Hydroxyhexanoyl-[acyl-carrier-protein]:NADP+ oxidoreductase (EC 2.3.1.86), encoded by QQR16101_1 or QQR18857_1.
- Acetyl-CoA + ACP ⇌ CoA + Acetyl-ACP in the cytosol. acetyl-CoA:[acyl-carrier-protein] S-acetyltransferase (EC 2.3.1.180), encoded by QQR16101_1 or QQR18813_1.
- H+ + Malonyl-acyl-carrierprotein- + Acetyl-ACP → CO2 + Acetoacetyl-ACP + ACP in the cytosol. Acyl-[acyl-carrier-protein]:malonyl-[acyl-carrier-protein] C-acyltransferase (decarboxylating) (EC 2.3.1.179, 2.3.1.41), encoded by QQR15662_1 or QQR16101_1 or QQR18813_1.
- NADP + (R)-3-Hydroxybutanoyl-[acyl-carrier protein] ⇌ H+ + NADPH + Acetoacetyl-ACP in the cytosol. (3R)-3-Hydroxybutanoyl-[acyl-carrier protein]:NADP+ oxidoreductase (EC 2.3.1.86), encoded by QQR16101_1 or QQR18857_1.
- Malonyl-CoA + ACP → CoA + Malonyl-acyl-carrierprotein- in the cytosol. Malonyl-CoA:[acyl-carrier-protein] S-malonyltransferase (EC 2.3.1.39), encoded by QQR16101_1 or QQR17467_1.
- H+ + Octanoyl-ACP + Malonyl-acyl-carrierprotein- → CO2 + 3-oxodecanoyl-acp + ACP in the cytosol. Octanoyl-[acyl-carrier protein]:malonyl-[acyl-carrier-protein] C-acyltransferase (decarboxylating) (EC 2.3.1.179, 2.3.1.41), encoded by QQR15662_1 or QQR16101_1 or QQR18813_1.
- H+ + NADPH + 3-oxodecanoyl-acp → NADP + (R)-3-Hydroxydecanoyl-[acyl-carrier protein] in the cytosol. (3R)-3-Hydroxydecanoyl-[acyl-carrier-protein]:NADP+ oxidoreductase (EC 2.3.1.86), encoded by QQR16101_1 or QQR18857_1.
- (R)-3-Hydroxydecanoyl-[acyl-carrier protein] ⇌ H2O + (2E)-Decenoyl-[acp] in the cytosol. (3R)-3-Hydroxybutanoyl-[acyl-carrier-protein] hydro-lyase (EC 4.2.1.59, 4.2.1.58, 4.2.1.60, 4.2.1.61), encoded by QQR16101_1 or QQR18571_1.
- H+ + NADH + (2E)-Decenoyl-[acp] → NAD + Decanoyl-ACP in the cytosol. Decanoyl-[acyl-carrier protein]:malonyl-CoA C-acyltransferase(decarboxylating, oxoacyl- and enoyl-reducing) (EC 2.3.1.86), encoded by QQR16101_1.
- H+ + Decanoyl-ACP + Malonyl-acyl-carrierprotein- → CO2 + 3-oxododecanoyl-acp + ACP in the cytosol. Decanoyl-[acyl-carrier protein]:malonyl-[acyl-carrier-protein] C-acyltransferase (decarboxylating) (EC 2.3.1.179, 2.3.1.41), encoded by QQR15662_1 or QQR16101_1 or QQR18813_1.
- NADP + D-3-Hydroxydodecanoyl-[acp] ⇌ H+ + NADPH + 3-oxododecanoyl-acp in the cytosol. (3R)-3-Hydroxydodecanoyl-[acyl-carrier-protein]:NADP+ oxidoreductase (EC 2.3.1.86), encoded by QQR16101_1 or QQR18857_1.
- H+ + Myristoyl-ACP + Malonyl-acyl-carrierprotein- → CO2 + 3-oxohexadecanoyl-acp + ACP in the cytosol. Tetradecanoyl-[acyl-carrier protein]:malonyl-[acyl-carrier-protein] C-acyltransferase (decarboxylating) (EC 2.3.1.179, 2.3.1.41), encoded by QQR15662_1 or QQR16101_1 or QQR18813_1.
- NADP + R-3-hydroxypalmitoyl-acyl-carrierprotein- ⇌ H+ + NADPH + 3-oxohexadecanoyl-acp in the cytosol. (3R)-3-Hydroxypalmitoyl-[acyl-carrier-protein]:NADP+ oxidoreductase (EC 2.3.1.86), encoded by QQR16101_1 or QQR18857_1.
- H+ + Dodecanoyl-ACP + Malonyl-acyl-carrierprotein- → CO2 + 3-oxotetradecanoyl-acp + ACP in the cytosol. dodecanoyl-[acyl-carrier-protein]:malonyl-[acyl-carrier-protein] C-acyltransferase (decarboxylating) (EC 2.3.1.179, 2.3.1.41), encoded by QQR15662_1 or QQR16101_1 or QQR18813_1.
- NADP + HMA ⇌ H+ + NADPH + 3-oxotetradecanoyl-acp in the cytosol. (3R)-3-Hydroxytetradecanoyl-[acyl-carrier-protein]:NADP+ oxidoreductase (EC 2.3.1.86), encoded by QQR16101_1 or QQR18857_1.
- H+ + Hexanoyl-ACP + Malonyl-acyl-carrierprotein- → CO2 + 3-oxooctanoyl-acp + ACP in the cytosol. hexanoyl-[acyl-carrier protein]:malonyl-[acyl-carrier-protein] C-acyltransferase (decarboxylating) (EC 2.3.1.179, 2.3.1.41), encoded by QQR15662_1 or QQR16101_1 or QQR18813_1.
- NADP + (R)-3-Hydroxyoctanoyl-[acyl-carrier protein] ⇌ H+ + NADPH + 3-oxooctanoyl-acp in the cytosol. (3R)-3-Hydroxyoctanoyl-[acyl-carrier-protein]:NADP+ oxidoreductase (EC 2.3.1.86), encoded by QQR16101_1 or QQR18857_1.
- H+ + NADH + (2E)-Dodecenoyl-[acp] → NAD + Dodecanoyl-ACP in the cytosol. Dodecanoyl-[acyl-carrier protein]:malonyl-CoA C-acyltransferase(decarboxylating, oxoacyl- and enoyl-reducing) (EC 2.3.1.86), encoded by QQR16101_1.
- D-3-Hydroxyhexanoyl-[acp] ⇌ H2O + (2E)-Hexenoyl-[acp] in the cytosol. (3R)-3-Hydroxybutanoyl-[acyl-carrier-protein] hydro-lyase (EC 4.2.1.59, 4.2.1.58, 4.2.1.60, 4.2.1.61), encoded by QQR16101_1 or QQR18571_1.
- H+ + NADH + (2E)-Hexenoyl-[acp] → NAD + Hexanoyl-ACP in the cytosol. Hexanoyl-[acyl-carrier protein]:malonyl-CoA C-acyltransferase(decarboxylating, oxoacyl- and enoyl-reducing) (EC 2.3.1.86), encoded by QQR16101_1.
- R-3-hydroxypalmitoyl-acyl-carrierprotein- ⇌ H2O + (2E)-Hexadecenoyl-[acp] in the cytosol. (3R)-3-Hydroxypalmitoyl-[acyl-carrier-protein] hydro-lyase (EC 4.2.1.59, 4.2.1.58, 4.2.1.60, 4.2.1.61), encoded by QQR16101_1 or QQR18571_1.
- H+ + NADH + (2E)-Hexadecenoyl-[acp] → NAD + hexadecanoyl-acp in the cytosol. Hexadecanoyl-[acyl-carrier protein]:malonyl-CoA C-acyltransferase(decarboxylating, oxoacyl- and enoyl-reducing) (EC 2.3.1.86), encoded by QQR16101_1.
- (R)-3-Hydroxyoctanoyl-[acyl-carrier protein] → H2O + (2E)-Octenoyl-[acp] in the cytosol. (3R)-3-Hydroxybutanoyl-[acyl-carrier-protein] hydro-lyase (EC 4.2.1.59, 4.2.1.58, 4.2.1.60, 4.2.1.61), encoded by QQR16101_1 or QQR18571_1.
- H+ + NADH + (2E)-Octenoyl-[acp] → NAD + Octanoyl-ACP in the cytosol. Octanoyl-[acyl-carrier protein]:malonyl-CoA C-acyltransferase(decarboxylating, oxoacyl- and enoyl-reducing) (EC 2.3.1.86), encoded by QQR16101_1.
- HMA ⇌ H2O + (2E)-Tetradecenoyl-[acp] in the cytosol. (3R)-3-Hydroxypalmitoyl-[acyl-carrier-protein] hydro-lyase (EC 4.2.1.59, 4.2.1.58, 4.2.1.60, 4.2.1.61), encoded by QQR16101_1 or QQR18571_1.
- H+ + NADH + (2E)-Tetradecenoyl-[acp] → NAD + Myristoyl-ACP in the cytosol. Tetradecanoyl-[acyl-carrier protein]:malonyl-CoA C-acyltransferase(decarboxylating, oxoacyl- and enoyl-reducing) (EC 2.3.1.86), encoded by QQR16101_1.
- H2O + Decanoyl-CoA → H+ + CoA + Decanoate in the cytosol. decanoyl-CoA hydrolase (EC 3.1.2.2), no gene assigned.
- H2O + Lauroyl-CoA → H+ + CoA + ddca in the cytosol. lauroyl-CoA hydrolase (EC 3.1.2.2), no gene assigned.
- H2O + Myristoyl-CoA → H+ + CoA + Myristic acid in the cytosol. myristoyl-CoA hydrolase (EC 3.1.2.2), no gene assigned.
- H2O + strcoa → H+ + CoA + ocdca in the cytosol. Stearoyl-CoA hydrolase (EC 3.1.2.2), no gene assigned.
- H2O + Icosanoyl-CoA → 2 H+ + CoA + Arachidic acid in the cytosol. Icosanoyl-CoA hydrolase (EC 3.1.2.2), no gene assigned.
- H2O + Oleoyl-CoA → H+ + CoA + Oleate in the cytosol. Oleoyl-CoA hydrolase (EC 3.1.2.2), no gene assigned.
- H2O + Linoleoyl-CoA → 2 H+ + CoA + Linoleate in the cytosol. Linoleoyl-CoA hydrolase (EC 3.1.2.2), no gene assigned.
- H2O + alpha-Linolenoyl-CoA → 2 H+ + CoA + Linolenate in the cytosol. rxn11713 (EC 3.1.2.2), no gene assigned.
- H2O + (5Z,8Z,11Z,14Z,17Z)-Icosapentaenoyl-CoA → 2 H+ + CoA + Eicosapentaenoic acid in the cytosol. rxn11714 (EC 3.1.2.2), no gene assigned.
- H2O + (4Z,7Z,10Z,13Z,16Z,19Z)-Docosahexaenoyl-CoA → 2 H+ + CoA + Docosahexaenoic acid in the cytosol. rxn11715 (EC 3.1.2.2), no gene assigned.
- H2O + gamma-Linolenoyl-CoA → 2 H+ + CoA + Gamolenic acid in the cytosol. rxn11716 (EC 3.1.2.2), no gene assigned.
- H2O + 8,11,14-Icosatrienoyl-CoA → 2 H+ + CoA + 8,11,14-Icosatrienoate in the cytosol. rxn11717 (EC 3.1.2.2), no gene assigned.
- H2O + Arachidonyl-CoA → 2 H+ + CoA + Arachidonate in the cytosol. rxn11718 (EC 3.1.2.2), no gene assigned.